A KEGG organism pathway
Organism: Vibrio sp. dhg (Prokaryotes > Bacteria > other Gammaproteobacteria > Vibrio)
Genes are placed on KEGG's reference pathway by orthology. The organism may not use every step.
Only part of this genome's gene assignments is listed here.

Reactions
* 3-[(3aS,4S,5R,7aS)-5-Hydroxy-7a-methyl-1-oxooctahydro-1H-inden-4-yl]-3-oxopropanoyl-CoA => Acetyl-CoA + (3aS,4S,5R,7aS)-5-Hydroxy-7a-methyl-1-oxooctahydro-1H-indene-4-carboxyl-CoA. 3-[(3aS,4S,5R,7aS)-5-Hydroxy-7a-methyl-1-oxooctahydro-1H-inden-4-yl]-3-oxopropanoyl-CoA + CoA <=> (3aS,4S,5R,7aS)-5-Hydroxy-7a-methyl-1-oxooctahydro-1H-indene-4-carboxyl-CoA + Acetyl-CoA (R13479, EC 2.3.1.16). Catalysed by acetyl-CoA acyltransferase: fadI (DBX26_10280), fadA (DBX26_15545).
* 9-Carboxy-6-methyl-3,7-dioxononanoyl-CoA => Acetyl-CoA + 7-Carboxy-4-methyl-5-oxoheptanoyl-CoA. 9-Carboxy-6-methyl-3,7-dioxononanoyl-CoA + CoA <=> 7-Carboxy-4-methyl-5-oxoheptanoyl-CoA + Acetyl-CoA (R13483, EC 2.3.1.16). Catalysed by acetyl-CoA acyltransferase: fadI, fadA.
* 3,24-Dioxocholest-4-en-26-oyl-CoA => Propanoyl-CoA + 3-Oxochol-4-en-24-oyl-CoA. 3,24-Dioxocholest-4-en-26-oyl-CoA + CoA <=> 3-Oxochol-4-en-24-oyl-CoA + Propanoyl-CoA (R13467, EC 2.3.1.16). Catalysed by acetyl-CoA acyltransferase: fadI, fadA.
* 3,22-Dioxochol-4-en-24-oyl-CoA => Acetyl-CoA + 3-Oxopregnene-20-carboxyl-CoA. 3,22-Dioxochol-4-en-24-oyl-CoA + CoA <=> 3-Oxopregnene-20-carboxyl-CoA + Acetyl-CoA (R13471, EC 2.3.1.16). Catalysed by acetyl-CoA acyltransferase: fadI, fadA.

The pathway described above: Steroid degradation - Vibrio sp. dhg
KEGG pathway vid00984
Class: Metabolism > Xenobiotics biodegradation and metabolism
